One subsystem of KBase model GCF_000305785.2, a genome-scale metabolic model of Simiduia agarivorans SA1 = DSM 21679: 12 reactions and 7 genes.
The model file names no subsystems; reactions are grouped by the subsystem or pathway that their identifiers have in BiGG, VMH, KEGG or MetaCyc, so a group may be only a fragment of its pathway.

reaction | equation | compartment | EC | gene rule | PMID
dimethyallyl diphosphate:NADP+ oxidoreductase | NADPH + H+ + 1-Hydroxy-2-methyl-2-butenyl 4-diphosphate => H2O + NADP + DMAPP | cytosol | 1.17.1.2 | M5M_RS08525 | -
Dimethylallyl-diphosphate:isopentenyl-diphosphate | Isopentenyldiphosphate + DMAPP => PPi + H+ + Geranyldiphosphate | cytosol | 2.5.1.1 | M5M_RS09690 | -
Geranyl-diphosphate:isopentenyl-diphosphate geranyltrans-transferase | Isopentenyldiphosphate + Geranyldiphosphate => PPi + H+ + Farnesyldiphosphate | cytosol | 2.5.1.10 | M5M_RS09690 | -
Undecaprenyl diphosphate synthase | 8 Isopentenyldiphosphate + Farnesyldiphosphate <=> 8 PPi + 8 H+ + Bactoprenyl diphosphate | cytosol | 2.5.1.31 | M5M_RS05305 | -
(2E,6E)-farnesyl-diphosphate:isopentenyl-diphosphate farnesyltranstransferase (adding 3 isopentenyl units) | 3 Isopentenyldiphosphate + Farnesyldiphosphate => 3 PPi + 3 H+ + all-trans-Hexaprenyl diphosphate | cytosol | 2.5.1.83 | - | -
1-Deoxy-D-xylulose-5-phosphate isomeroreductase | NADP + 2-C-methyl-D-erythritol4-phosphate <=> NADPH + H+ + 1-deoxy-D-xylulose5-phosphate | cytosol | 1.1.1.267 | M5M_RS05295 | -
1-hydroxy-2-methyl-2-(E)-butenyl 4-diphosphate reductase (dmpp) | NADH + H+ + 1-Hydroxy-2-methyl-2-butenyl 4-diphosphate => H2O + NAD + DMAPP | cytosol | 1.17.1.2 | M5M_RS08525 | -
isopentenyl-diphosphate:NAD+ oxidoreductase | NADH + H+ + 1-Hydroxy-2-methyl-2-butenyl 4-diphosphate => H2O + NAD + Isopentenyldiphosphate | cytosol | 1.17.1.2 | M5M_RS08525 | -
CTP: 2-C-Methyl-D-erythritol 4-phosphate cytidylyltransferase | CTP + 2-C-methyl-D-erythritol4-phosphate <=> PPi + 4--cytidine5-diphospho-2-C-methyl-D-erythritol | cytosol | 2.7.7.60 | M5M_RS04945 | -
ATP:4-(Cytidine 5'-diphospho)-2-C-methyl-D-erythritol 2-phosphotransferase | ATP + 4--cytidine5-diphospho-2-C-methyl-D-erythritol <=> ADP + H+ + 2-phospho-4--cytidine5-diphospho-2-C-methyl-D-erythritol | cytosol | 2.7.1.148 | M5M_RS19495 | -
2-Phospho-4-(cytidine 5'-diphospho)-2-C-methyl-D-erythritol CMP-lyase (cyclizing) | 2-phospho-4--cytidine5-diphospho-2-C-methyl-D-erythritol <=> CMP + 2-C-methyl-D-erythritol2-4-cyclodiphosphate | cytosol | 4.6.1.12 | M5M_RS04940 | -
isopentenyl-diphosphate:NAD(P)+ oxidoreductase | NADPH + H+ + 1-Hydroxy-2-methyl-2-butenyl 4-diphosphate => H2O + NADP + Isopentenyldiphosphate | cytosol | 1.17.1.2 | M5M_RS08525 | -

Genes: M5M_RS08525, M5M_RS05295, M5M_RS04940, M5M_RS19495, M5M_RS04945, M5M_RS09690, M5M_RS05305

Subsystem: Terpenoid backbone biosynthesis